One subsystem of AGORA2 Bacillus wiedmannii MM3, a genome-scale metabolic model of Bacillus wiedmannii MM3, version 2.01: 11 reactions and 13 genes.

reaction | equation | compartment | EC | gene rule | PMID
adenylsuccinate lyase | N6-(1,2-Dicarboxyethyl)-AMP ⇌ AMP + Fumarate | cytosol | 4.3.2.2 | (BCERE0006_RS01340 or WP_000625686.1) or (WP_000625686.1 or BCERE0006_RS01340) | -
adenylosuccinate lyase | (S)-2-[5-Amino-1-(5-phospho-D-ribosyl)imidazole-4-carboxamido]succinate ⇌ 5-Amino-1-(5-Phospho-D-ribosyl)imidazole-4-carboxamide + Fumarate | cytosol | 4.3.2.2 | (WP_000625686.1 or BCERE0006_RS01340) or (BCERE0006_RS01340 or WP_000625686.1) | -
Phosphoribosylaminoimidazolecarboxamide Formyltransferase | 10-Formyltetrahydrofolate + 5-Amino-1-(5-Phospho-D-ribosyl)imidazole-4-carboxamide ⇌ 5-Formamido-1-(5-phospho-D-ribosyl)imidazole-4-carboxamide + 5,6,7,8-Tetrahydrofolate | cytosol | 2.1.2.3 | 526971.3.542_12.peg | -
IMP Cyclohydrolase | H2O + IMP ⇌ 5-Formamido-1-(5-phospho-D-ribosyl)imidazole-4-carboxamide | cytosol | 2.1.2.3, 3.5.4.10 | 526971.3.542_12.peg | -
Glutamine Phosphoribosyldiphosphate Amidotransferase | L-glutamine + H2O + 5-Phospho-alpha-D-ribose 1-diphosphate → L-glutamate + Diphosphate + 5-Phospho-beta-D-ribosylamine | cytosol | 2.4.2.14 | 526971.3.538.peg | -
phosphoribosylglycinamide synthetase | ATP + Glycine + 5-Phospho-beta-D-ribosylamine → ADP + N1-(5-Phospho-D-ribosyl)glycinamide + H+ + phosphate | cytosol | 6.3.4.13 | 526971.3.543.peg | -
phosphoribosylglycinamide formyltransferase, irreversible | 10-Formyltetrahydrofolate + N1-(5-Phospho-D-ribosyl)glycinamide → N2-Formyl-N1-(5-phospho-D-ribosyl)glycinamide + H+ + 5,6,7,8-Tetrahydrofolate | cytosol | 2.1.2.2 | 526971.3.541_3.peg | -
Phosphoribosylformylglycinamidine Synthase | ATP + N2-Formyl-N1-(5-phospho-D-ribosyl)glycinamide + L-glutamine + H2O → ADP + 2-(Formamido)-N1-(5-phospho-D-ribosyl)acetamidine + L-glutamate + H+ + phosphate | cytosol | 6.3.5.3 | 526971.3.535_7.peg or 526971.3.536_6.peg or 526971.3.537_5.peg | -
phosphoribosylaminoimidazole synthase | ATP + 2-(Formamido)-N1-(5-phospho-D-ribosyl)acetamidine → ADP + 5-amino-1-(5-phospho-D-ribosyl)imidazole + 2 H+ + phosphate | cytosol | 6.3.3.1 | 526971.3.540_8.peg | -
Phosphoribosylaminoimidazole carboxylase | 5-amino-1-(5-phospho-D-ribosyl)imidazole + ATP + Bicarbonate → 5-amino-1-(5-phospho-D-ribosyl)imidazole-4-carboxylate + ADP + H+ + phosphate | cytosol | 4.1.1.21 | 526971.3.532_9.peg | -
phosphoribosylaminoimidazolesuccinocarboxamide synthase | 5-amino-1-(5-phospho-D-ribosyl)imidazole-4-carboxylate + L-aspartate + ATP → (S)-2-[5-Amino-1-(5-phospho-D-ribosyl)imidazole-4-carboxamido]succinate + ADP + H+ + phosphate | cytosol | 6.3.2.6 | 526971.3.2445_10.peg or 526971.3.534_10.peg | -

Subsystem: Purine synthesis